One subsystem of Andres (Talon-Jost/SynCom), a genome-scale metabolic model of an organism or community that the file does not name: 3 reactions and 1 gene.

reaction | equation | compartment | EC | gene rule | PMID
4-Oxalocrotonate carboxy-lyase | H+ + 4-Oxalocrotonate -> CO2 + Oxopent-4-enoate | cytosol | 4.1.1.77 | gnl_DSMZ_unitig_0_quiver_consensus_4343371_4344039 | -
2-Oxo-5-methyl-cis-muconate carboxy-lyase | H+ + 2-Oxo-5-methyl-cis-muconate -> CO2 + 2-Hydroxy-cis-hex-2,4-dienoate | cytosol | 4.1.1.77 | gnl_DSMZ_unitig_0_quiver_consensus_4343371_4344039 | -
4-oxalocrotonate carboxy-lyase | H+ + (2Z)-5-oxohex-2-enedioate -> CO2 + 2-keto-4-pentenoate | cytosol | 4.1.1.77 | gnl_DSMZ_unitig_0_quiver_consensus_4343371_4344039 | -

Subsystem: orthanilate degradation